A KEGG organism pathway
Organism: Metallosphaera sedula Ron 12/II (Prokaryotes > Archaea > Thermoproteota > Metallosphaera)
Derived from the reference map by orthology, which does not show that the pathway is active here.

Reaction sequence 1
1. L-Glutamine => Carbamoyl phosphate. 2 ATP + L-Glutamine + HCO3- + H2O <=> 2 ADP + Orthophosphate + L-Glutamate + Carbamoyl phosphate (R00575, EC 6.3.5.5). Catalysed by carbamoyl-phosphate synthase large subunit: carB (DFR88_08225); carbamoyl-phosphate synthase small subunit: DFR88_08230.
2. Carbamoyl phosphate => N-Carbamoyl-L-aspartate. Carbamoyl phosphate + L-Aspartate <=> Orthophosphate + N-Carbamoyl-L-aspartate (R01397, EC 2.1.3.2). Catalysed by aspartate carbamoyltransferase catalytic subunit: pyrB (DFR88_08355); aspartate carbamoyltransferase regulatory subunit: DFR88_08360.
3. N-Carbamoyl-L-aspartate => (S)-Dihydroorotate. (S)-Dihydroorotate + H2O <=> N-Carbamoyl-L-aspartate (R01993, EC 3.5.2.3). Catalysed by dihydroorotase: DFR88_08370.
4. (S)-Dihydroorotate => Orotate. (S)-Dihydroorotate + Fumarate <=> Orotate + Succinate (R01867, EC 1.3.98.1). Catalysed by dihydroorotate dehydrogenase (fumarate): DFR88_08375.
5. Orotate + 5-Phospho-alpha-D-ribose 1-diphosphate => Orotidine 5'-phosphate. Orotidine 5'-phosphate + Diphosphate <=> Orotate + 5-Phospho-alpha-D-ribose 1-diphosphate (R01870, EC 2.4.2.10). Catalysed by orotate phosphoribosyltransferase: DFR88_08350.
6. Orotidine 5'-phosphate => UMP. Orotidine 5'-phosphate <=> UMP + CO2 (R00965, EC 4.1.1.23). Catalysed by orotidine-5'-phosphate decarboxylase: DFR88_08345.

Reaction sequence 2
1. UMP <=> UDP. ATP + UMP <=> ADP + UDP (R00158, EC 2.7.4.22). Catalysed by uridylate kinase: DFR88_09420.
2. UDP <=> UTP. ATP + UDP <=> ADP + UTP (R00156, EC 2.7.4.6). Catalysed by nucleoside-diphosphate kinase: DFR88_06545.
3. UTP => CTP. ATP + UTP + Ammonia <=> ADP + Orthophosphate + CTP (R00571, EC 6.3.4.2). Catalysed by CTP synthase: DFR88_05480. Alternatively: ATP + UTP + L-Glutamine + H2O <=> ADP + Orthophosphate + CTP + L-Glutamate (R00573, EC 6.3.4.2). Catalysed by CTP synthase: DFR88_05480.
4. CTP <=> CDP. ATP + CDP <=> ADP + CTP (R00570, EC 2.7.4.6). Catalysed by nucleoside-diphosphate kinase: DFR88_06545.

Reaction sequence 3
1. GTP => (8S)-3',8-Cyclo-7,8-dihydroguanosine 5'-triphosphate. GTP + S-Adenosyl-L-methionine + Reduced acceptor <=> (8S)-3',8-Cyclo-7,8-dihydroguanosine 5'-triphosphate + 5'-Deoxyadenosine + L-Methionine + Acceptor (R09394, EC 4.1.99.22). Catalysed by GTP 3',8-cyclase: moaA (DFR88_10230).
2. (8S)-3',8-Cyclo-7,8-dihydroguanosine 5'-triphosphate => Precursor Z. (8S)-3',8-Cyclo-7,8-dihydroguanosine 5'-triphosphate + H2O <=> Precursor Z + Diphosphate (R11372, EC 4.6.1.17). Catalysed by cyclic pyranopterin monophosphate synthase: moaC (DFR88_07920).
3. Precursor Z => Molybdopterin. Precursor Z + 2 Thiocarboxy-[sulfur-carrier protein] <=> Molybdopterin + 2 Sulfur-carrier protein (R09395, EC 2.8.1.12). Catalysed by MoaE-MoaD fusion protein: DFR88_03355.
4. Molybdopterin => Adenylated molybdopterin. ATP + Molybdopterin <=> Diphosphate + Adenylated molybdopterin (R09726, EC 2.7.7.75). Catalysed by molybdopterin adenylyltransferase: DFR88_03875.
5. Adenylated molybdopterin => Molybdoenzyme molybdenum cofactor. Adenylated molybdopterin + Molybdate <=> Molybdoenzyme molybdenum cofactor + AMP + H2O (R09735, EC 2.10.1.1). Catalysed by molybdopterin molybdotransferase: DFR88_08055.

Reaction sequence 4 (genes listed for only part of it)
1. Glycine + NAD+ => ADP-5-ethyl-4-methylthiazole-2-carboxylate. NAD+ + Glycine + Hydrogen sulfide <=> Nicotinamide + ADP-5-ethyl-4-methylthiazole-2-carboxylate + 3 H2O (R12026, EC 2.4.2.59). Catalysed by sulfide-dependent adenosine diphosphate thiazole synthase: DFR88_07115.
2. ADP-5-ethyl-4-methylthiazole-2-carboxylate => 2-(2-Carboxy-4-methylthiazol-5-yl)ethyl phosphate. Reaction R10711. No gene is listed for this step.
3. New starting compound: Aminoimidazole ribotide => 4-Amino-2-methyl-5-(phosphooxymethyl)pyrimidine. Aminoimidazole ribotide + S-Adenosyl-L-methionine <=> 4-Amino-2-methyl-5-(phosphooxymethyl)pyrimidine + 5'-Deoxyadenosine + L-Methionine + Formate + CO (R03472, EC 4.1.99.17). Catalysed by phosphomethylpyrimidine synthase: DFR88_02020.
4. 4-Amino-2-methyl-5-(phosphooxymethyl)pyrimidine => 4-Amino-5-hydroxymethyl-2-methylpyrimidine diphosphate. ATP + 4-Amino-2-methyl-5-(phosphooxymethyl)pyrimidine <=> ADP + 4-Amino-5-hydroxymethyl-2-methylpyrimidine diphosphate (R04509, EC 2.7.4.7). Catalysed by hydroxymethylpyrimidine kinase / phosphomethylpyrimidine kinase / thiamine-phosphate diphosphorylase: thiD (DFR88_03350).
5. 4-Amino-5-hydroxymethyl-2-methylpyrimidine diphosphate + 2-(2-Carboxy-4-methylthiazol-5-yl)ethyl phosphate => Thiamin monophosphate. 4-Amino-5-hydroxymethyl-2-methylpyrimidine diphosphate + 2-(2-Carboxy-4-methylthiazol-5-yl)ethyl phosphate <=> Thiamin monophosphate + Diphosphate + CO2 (R10712, EC 2.5.1.3). Catalysed by hydroxymethylpyrimidine kinase / phosphomethylpyrimidine kinase / thiamine-phosphate diphosphorylase: thiD; thiamine-phosphate diphosphorylase: DFR88_03770.
6. Thiamin monophosphate => Thiamin diphosphate. ATP + Thiamin monophosphate <=> ADP + Thiamin diphosphate (R00617, EC 2.7.4.16). Catalysed by thiamine-monophosphate kinase: DFR88_06595.

Reaction sequence 5
1. IMP => N6-(1,2-Dicarboxyethyl)-AMP. GTP + IMP + L-Aspartate <=> GDP + Orthophosphate + N6-(1,2-Dicarboxyethyl)-AMP (R01135, EC 6.3.4.4). Catalysed by adenylosuccinate synthase: DFR88_06620.
2. N6-(1,2-Dicarboxyethyl)-AMP => AMP. N6-(1,2-Dicarboxyethyl)-AMP <=> Fumarate + AMP (R01083, EC 4.3.2.2). Catalysed by adenylosuccinate lyase: DFR88_06605.
3. AMP => ADP. ATP + AMP <=> 2 ADP (R00127, EC 2.7.4.3). Catalysed by adenylate kinase: DFR88_06090; adenylate kinase: DFR88_07275.
4. ADP => ATP. ATP + NDP <=> ADP + Nucleoside triphosphate (R00331, EC 2.7.4.6). Catalysed by nucleoside-diphosphate kinase: DFR88_06545.

Reaction sequence 6 (genes listed for only part of it)
1. Uroporphyrinogen III => Precorrin 2. 2 S-Adenosyl-L-methionine + Uroporphyrinogen III <=> 2 S-Adenosyl-L-homocysteine + Precorrin 2 (R03194, EC 2.1.1.107). Catalysed by uroporphyrin-III C-methyltransferase: DFR88_01715, cobA (DFR88_03545).
2. Precorrin 2 => Sirohydrochlorin. Precorrin 2 + NAD+ <=> Sirohydrochlorin + NADH + H+ (R03947, EC 1.3.1.76). Catalysed by precorrin-2 dehydrogenase: DFR88_05555.
3. Sirohydrochlorin => Cobalt-sirohydrochlorin. Sirohydrochlorin + Cobalt ion <=> Cobalt-sirohydrochlorin + 2 H+ (R05807, EC 4.99.1.3). Catalysed by sirohydrochlorin cobaltochelatase: DFR88_06995.
4. Cobalt-sirohydrochlorin => Cobalt-factor III. Cobalt-sirohydrochlorin + S-Adenosyl-L-methionine <=> Cobalt-factor III + S-Adenosyl-L-homocysteine (R05808, EC 2.1.1.151). Catalysed by precorrin-2/cobalt-factor-2 C20-methyltransferase: DFR88_03115.
5. Cobalt-factor III => Cobalt-precorrin 4. S-Adenosyl-L-methionine + Cobalt-factor III + Reduced acceptor <=> S-Adenosyl-L-homocysteine + Cobalt-precorrin 4 + Acceptor (R11580, EC 2.1.1.272). Catalysed by precorrin-3B C17-methyltransferase / cobalt-factor III methyltransferase: DFR88_07695.
6. Cobalt-precorrin 4 => Cobalt-precorrin 5A. Cobalt-precorrin 4 + S-Adenosyl-L-methionine <=> Cobalt-precorrin 5A + S-Adenosyl-L-homocysteine (R05810, EC 2.1.1.271). Catalysed by precorrin-4/cobalt-precorrin-4 C11-methyltransferase: DFR88_03110.
7. Cobalt-precorrin 5A => Cobalt-precorrin 5B. Cobalt-precorrin 5A + H2O <=> Cobalt-precorrin 5B + Acetaldehyde (R07772, EC 3.7.1.12). Catalysed by cobalt-precorrin 5A hydrolase: DFR88_07700.
8. Cobalt-precorrin 5B => Cobalt-precorrin 6. Cobalt-precorrin 5B + S-Adenosyl-L-methionine <=> Cobalt-precorrin 6 + S-Adenosyl-L-homocysteine (R07773, EC 2.1.1.195). Catalysed by cobalt-precorrin-5B (C1)-methyltransferase: cbiD (DFR88_07650).
9. Cobalt-precorrin 6 => Cobalt-dihydro-precorrin 6. Reaction R05812. No gene is listed for this step.
10. Cobalt-dihydro-precorrin 6 => Cobalt-precorrin 7. Cobalt-dihydro-precorrin 6 + S-Adenosyl-L-methionine <=> Cobalt-precorrin 7 + S-Adenosyl-L-homocysteine + CO2 (R07774, EC 2.1.1.196). Catalysed by cobalt-precorrin-6B (C15)-methyltransferase: DFR88_07615.
11. Cobalt-precorrin 7 => Cobalt-precorrin 8. Cobalt-precorrin 7 + S-Adenosyl-L-methionine <=> Cobalt-precorrin 8 + S-Adenosyl-L-homocysteine (R07775, EC 2.1.1.289). Catalysed by cobalt-precorrin-7 (C5)-methyltransferase: DFR88_07645.
12. Cobalt-precorrin 8 <=> Cobyrinate (R05814, EC 5.4.99.60). Catalysed by precorrin-8X/cobalt-precorrin-8 methylmutase: DFR88_07660.
13. Cobyrinate => Cob(II)yrinate a,c diamide. Cobyrinate + 2 L-Glutamine + 2 ATP + 2 H2O <=> Cob(II)yrinate a,c diamide + 2 L-Glutamate + 2 ADP + 2 Orthophosphate (R05815, EC 6.3.5.11). Catalysed by cobyrinic acid a,c-diamide synthase: DFR88_06470.

Reaction sequence 7 (genes listed for only part of it)
1. L-Glutamyl-tRNA(Glu) => (S)-4-Amino-5-oxopentanoate. L-Glutamyl-tRNA(Glu) + NADPH + H+ <=> (S)-4-Amino-5-oxopentanoate + tRNA(Glu) + NADP+ (R04109, EC 1.2.1.70). Catalysed by glutamyl-tRNA reductase: DFR88_05550.
2. (S)-4-Amino-5-oxopentanoate => 5-Aminolevulinate. 5-Aminolevulinate <=> (S)-4-Amino-5-oxopentanoate (R02272, EC 5.4.3.8). Catalysed by glutamate-1-semialdehyde 2,1-aminomutase: hemL (DFR88_05540).
3. 5-Aminolevulinate => Porphobilinogen. 2 5-Aminolevulinate <=> Porphobilinogen + 2 H2O (R00036, EC 4.2.1.24). Catalysed by porphobilinogen synthase: DFR88_05545.
4. Porphobilinogen => Hydroxymethylbilane. 4 Porphobilinogen + H2O <=> Hydroxymethylbilane + 4 Ammonia (R00084, EC 2.5.1.61). Catalysed by hydroxymethylbilane synthase: DFR88_05535.
5. Hydroxymethylbilane => Uroporphyrinogen III. Hydroxymethylbilane <=> Uroporphyrinogen III + H2O (R03165, EC 4.2.1.75). Catalysed by uroporphyrinogen-III synthase: DFR88_05530.
6. Uroporphyrinogen III => Precorrin 2. Reaction R03194 (DFR88_01715, cobA), as in step 1 of reaction sequence 6.
7. Precorrin 2 => Sirohydrochlorin. Reaction R03947 (DFR88_05555), as in step 2 of reaction sequence 6.
8. Sirohydrochlorin => Siroheme. Reaction R02864. No gene is listed for this step.

Reaction sequence 8 (genes listed for only part of it)
1. Uroporphyrinogen III => Precorrin 2. Reaction R03194 (DFR88_01715, cobA), as in step 1 of reaction sequence 6.
2. Precorrin 2 => Precorrin 3A. S-Adenosyl-L-methionine + Precorrin 2 <=> S-Adenosyl-L-homocysteine + Precorrin 3A + H+ (R03948, EC 2.1.1.130). Catalysed by precorrin-2/cobalt-factor-2 C20-methyltransferase: DFR88_03115.
3. Precorrin 3A => Precorrin 3B. Reaction R05217. No gene is listed for this step.
4. Precorrin 3B => Precorrin 4. S-Adenosyl-L-methionine + Precorrin 3B <=> S-Adenosyl-L-homocysteine + Precorrin 4 (R05180, EC 2.1.1.131). Catalysed by precorrin-3B C17-methyltransferase / cobalt-factor III methyltransferase: DFR88_07695.
5. Precorrin 4 => Precorrin 5. S-Adenosyl-L-methionine + Precorrin 4 <=> S-Adenosyl-L-homocysteine + Precorrin 5 (R05181, EC 2.1.1.133). Catalysed by precorrin-4/cobalt-precorrin-4 C11-methyltransferase: DFR88_03110.
6. Precorrin 5 => Precorrin 6X. Reaction R05219. No gene is listed for this step.
7. Precorrin 6X => Precorrin 6Y. Reaction R05150. No gene is listed for this step.
8. Precorrin 6Y => Precorrin 8X. Reaction R05149. No gene is listed for this step.
9. Precorrin 8X <=> Hydrogenobyrinate (R05177, EC 5.4.99.61). Catalysed by precorrin-8X/cobalt-precorrin-8 methylmutase: DFR88_07660.
10. Hydrogenobyrinate => Hydrogenobyrinate a,c diamide. Hydrogenobyrinate + 2 L-Glutamine + 2 ATP + 2 H2O <=> Hydrogenobyrinate a,c diamide + 2 Orthophosphate + 2 L-Glutamate + 2 ADP (R05224, EC 6.3.5.9). Catalysed by cobyrinic acid a,c-diamide synthase: DFR88_06470.
11. Hydrogenobyrinate a,c diamide => Cob(II)yrinate a,c diamide. Hydrogenobyrinate a,c diamide + Cobalt ion + ATP + H2O <=> Cob(II)yrinate a,c diamide + Orthophosphate + ADP + H+ (R05227, EC 6.6.1.2). Catalysed by cobaltochelatase CobN: DFR88_07710.

Reaction sequence 9 (genes listed for only part of it)
1. Cob(II)yrinate a,c diamide => Adenosyl cobyrinate a,c diamide. 2 ATP + 2 Cob(II)yrinate a,c diamide + [Reduced NADPH---hemoprotein reductase] <=> 2 Triphosphate + 2 Adenosyl cobyrinate a,c diamide + [Oxidized NADPH---hemoprotein reductase] (R12184, EC 2.5.1.17). Catalysed by cob(I)alamin adenosyltransferase: DFR88_08480, DFR88_10320.
2. Adenosyl cobyrinate a,c diamide => Adenosyl cobyrinate hexaamide. Adenosyl cobyrinate a,c diamide + 4 L-Glutamine + 4 ATP + 4 H2O <=> Adenosyl cobyrinate hexaamide + 4 L-Glutamate + 4 Orthophosphate + 4 ADP (R05225, EC 6.3.5.10). Catalysed by adenosylcobyric acid synthase: DFR88_05625.
3. Adenosyl cobyrinate hexaamide => Adenosyl cobinamide. ATP + Adenosyl cobyrinate hexaamide + (R)-1-Aminopropan-2-ol <=> ADP + Orthophosphate + Adenosyl cobinamide (R07302, EC 6.3.1.10). Catalysed by adenosylcobinamide-phosphate synthase: DFR88_05635.
4. Adenosyl cobinamide => Adenosyl cobinamide phosphate. Reaction R05221 or R06558. No gene is listed for this step.
- Alternative to steps 3-4: Adenosyl cobyrinate hexaamide => Adenosyl cobinamide phosphate. Adenosyl cobyrinate hexaamide + D-1-Aminopropan-2-ol O-phosphate + ATP <=> Adenosyl cobinamide phosphate + ADP + Orthophosphate (R06529, EC 6.3.1.10). Catalysed by adenosylcobinamide-phosphate synthase: DFR88_05635.
5. Adenosyl cobinamide phosphate => Adenosine-GDP-cobinamide. Reaction R05222. No gene is listed for this step.
6. New starting compound: Dimethylbenzimidazole => N1-(5-Phospho-alpha-D-ribosyl)-5,6-dimethylbenzimidazole. Reaction R04148. No gene is listed for this step.
7. N1-(5-Phospho-alpha-D-ribosyl)-5,6-dimethylbenzimidazole => alpha-Ribazole. Reaction R04594. No gene is listed for this step.
8. Adenosine-GDP-cobinamide + alpha-Ribazole => Cobamide coenzyme. Cobamide coenzyme + GMP <=> Adenosine-GDP-cobinamide + alpha-Ribazole (R05223, EC 2.7.8.26). Catalysed by adenosylcobinamide-GDP ribazoletransferase: DFR88_05630.

Reaction sequence 10 (genes listed for only part of it)
1. GTP => 2,5-Diamino-6-(5-phospho-D-ribosylamino)pyrimidin-4(3H)-one. Reaction R00425. No gene is listed for this step.
2. 2,5-Diamino-6-(5-phospho-D-ribosylamino)pyrimidin-4(3H)-one => 2,5-Diamino-6-(5-phospho-D-ribitylamino)pyrimidin-4(3H)-one. 2,5-Diamino-6-(5-phospho-D-ribosylamino)pyrimidin-4(3H)-one + NADH + H+ <=> 2,5-Diamino-6-(5-phospho-D-ribitylamino)pyrimidin-4(3H)-one + NAD+ (R09375, EC 1.1.1.302). Catalysed by 2,5-diamino-6-(ribosylamino)-4(3H)-pyrimidinone 5'-phosphate reductase: DFR88_06585. Alternatively: 2,5-Diamino-6-(5-phospho-D-ribosylamino)pyrimidin-4(3H)-one + NADPH + H+ <=> 2,5-Diamino-6-(5-phospho-D-ribitylamino)pyrimidin-4(3H)-one + NADP+ (R09376, EC 1.1.1.302). Catalysed by 2,5-diamino-6-(ribosylamino)-4(3H)-pyrimidinone 5'-phosphate reductase: DFR88_06585.
3. 2,5-Diamino-6-(5-phospho-D-ribitylamino)pyrimidin-4(3H)-one => 5-Amino-6-(5'-phospho-D-ribitylamino)uracil. Reaction R09377. No gene is listed for this step.
4. 5-Amino-6-(5'-phospho-D-ribitylamino)uracil => 5-Amino-6-(1-D-ribitylamino)uracil. Reaction R07280. No gene is listed for this step.
5. New starting compound: D-Ribulose 5-phosphate => L-3,4-Dihydroxybutan-2-one 4-phosphate. D-Ribulose 5-phosphate <=> L-3,4-Dihydroxybutan-2-one 4-phosphate + Formate (R07281, EC 4.1.99.12). Catalysed by 3,4-dihydroxy 2-butanone 4-phosphate synthase: DFR88_06455.
6. 5-Amino-6-(1-D-ribitylamino)uracil + L-3,4-Dihydroxybutan-2-one 4-phosphate => 6,7-Dimethyl-8-(D-ribityl)lumazine. 5-Amino-6-(1-D-ribitylamino)uracil + L-3,4-Dihydroxybutan-2-one 4-phosphate <=> 6,7-Dimethyl-8-(D-ribityl)lumazine + 2 H2O + Orthophosphate (R04457, EC 2.5.1.78). Catalysed by 6,7-dimethyl-8-ribityllumazine synthase: DFR88_06445.
7. 6,7-Dimethyl-8-(D-ribityl)lumazine => Riboflavin. 2 6,7-Dimethyl-8-(D-ribityl)lumazine <=> Riboflavin + 5-Amino-6-(1-D-ribitylamino)uracil (R00066, EC 2.5.1.9). Catalysed by riboflavin synthase: DFR88_06450.
8. Riboflavin => FMN. Reaction R00549. No gene is listed for this step.
9. FMN => FAD. Reaction R00161. No gene is listed for this step.

Reaction sequence 11 (genes listed for only part of it)
1. 3-Methyl-2-oxobutanoic acid => 2-Dehydropantoate. 5,10-Methylenetetrahydrofolate + 3-Methyl-2-oxobutanoic acid + H2O <=> Tetrahydrofolate + 2-Dehydropantoate (R01226, EC 2.1.2.11). Catalysed by 3-methyl-2-oxobutanoate hydroxymethyltransferase: panB (DFR88_03505).
2. 2-Dehydropantoate => (R)-Pantoate. Reaction R02472. No gene is listed for this step.
3. (R)-Pantoate => (R)-4-Phosphopantoate. ATP + (R)-Pantoate <=> ADP + (R)-4-Phosphopantoate (R09378, EC 2.7.1.169). Catalysed by pantoate kinase: DFR88_03515.
4. (R)-4-Phosphopantoate => D-4'-Phosphopantothenate. ATP + (R)-4-Phosphopantoate + beta-Alanine <=> AMP + Diphosphate + D-4'-Phosphopantothenate (R09379, EC 6.3.2.36). Catalysed by 4-phosphopantoate---beta-alanine ligase: DFR88_03510.
5. D-4'-Phosphopantothenate => (R)-4'-Phosphopantothenoyl-L-cysteine. CTP + D-4'-Phosphopantothenate + L-Cysteine <=> CMP + Diphosphate + (R)-4'-Phosphopantothenoyl-L-cysteine (R04231, EC 6.3.2.5). Catalysed by phosphopantothenoylcysteine decarboxylase / phosphopantothenate---cysteine ligase: coaBC (DFR88_05925).
6. (R)-4'-Phosphopantothenoyl-L-cysteine => Pantetheine 4'-phosphate. (R)-4'-Phosphopantothenoyl-L-cysteine <=> Pantetheine 4'-phosphate + CO2 (R03269, EC 4.1.1.36). Catalysed by phosphopantothenoylcysteine decarboxylase / phosphopantothenate---cysteine ligase: coaBC.
7. Pantetheine 4'-phosphate => Dephospho-CoA. Reaction R03035. No gene is listed for this step.
8. Dephospho-CoA => CoA. GTP + Dephospho-CoA <=> GDP + CoA (R12608, EC 2.7.1.237). Catalysed by GTP-dependent dephospho-CoA kinase: DFR88_07025.

Reaction sequence 12 (genes listed for only part of it)
1. Siroheme => 12,18-Didecarboxysiroheme. Reaction R12000. No gene is listed for this step.
2. 12,18-Didecarboxysiroheme <=> Fe-coproporphyrin III (R12001). Catalysed by Fe-coproporphyrin III synthase: DFR88_04050.
3. Fe-coproporphyrin III => Heme. Fe-coproporphyrin III + 2 S-Adenosyl-L-methionine <=> Heme + 2 CO2 + 2 5'-Deoxyadenosine + 2 L-Methionine (R12002, EC 1.3.98.6). Catalysed by AdoMet-dependent heme synthase: DFR88_04045.

Further reactions
- L-Glutamate => L-Glutamyl-tRNA(Glu). tRNA(Glu) + L-Glutamate + ATP <=> L-Glutamyl-tRNA(Glu) + Diphosphate + AMP (R05578, EC 6.1.1.17). Catalysed by glutamyl-tRNA synthetase: DFR88_07495.
- 3-Ketoglutaryl-[acp] methyl ester => 3-Hydroxyglutaryl-[acp] methyl ester. 3-Ketoglutaryl-[acp] methyl ester + NADPH + H+ <=> 3-Hydroxyglutaryl-[acp] methyl ester + NADP+ (R10116, EC 1.1.1.100). Catalysed by 3-oxoacyl-[acyl-carrier protein] reductase: DFR88_00390, DFR88_01475, DFR88_04885, DFR88_07800, DFR88_09430.
- 3-Ketopimeloyl-[acp] methyl ester => 3-Hydroxypimeloyl-[acp] methyl ester. 3-Ketopimeloyl-[acp] methyl ester + NADPH + H+ <=> 3-Hydroxypimeloyl-[acp] methyl ester + NADP+ (R10120, EC 1.1.1.100). Catalysed by 3-oxoacyl-[acyl-carrier protein] reductase: DFR88_00390, DFR88_01475, DFR88_04885, DFR88_07800, DFR88_09430.
- 1,4-Dihydroxy-2-naphthoate + all-trans-Polyprenyl diphosphate => Demethylmenaquinol. all-trans-Polyprenyl diphosphate + 1,4-Dihydroxy-2-naphthoate <=> Demethylmenaquinol + Diphosphate + CO2 (R10757, EC 2.5.1.74). Catalysed by 1,4-dihydroxy-2-naphthoate polyprenyltransferase: DFR88_01335.
- Demethylmenaquinol => Menaquinol. Demethylmenaquinol + S-Adenosyl-L-methionine <=> Menaquinol + S-Adenosyl-L-homocysteine (R09736, EC 2.1.1.163). Catalysed by demethylmenaquinone methyltransferase / 2-methoxy-6-polyprenyl-1,4-benzoquinol methylase: DFR88_00170.
- 4-Hydroxybenzoate + all-trans-Polyprenyl diphosphate => 4-Hydroxy-3-polyprenylbenzoate. all-trans-Polyprenyl diphosphate + 4-Hydroxybenzoate <=> 4-Hydroxy-3-polyprenylbenzoate + Diphosphate (R05000, EC 2.5.1.39). Catalysed by 4-hydroxybenzoate polyprenyltransferase: DFR88_07675.
- 4-Hydroxy-3-polyprenylbenzoate => 2-Polyprenylphenol. 2-Polyprenylphenol + CO2 <=> 4-Hydroxy-3-polyprenylbenzoate (R04985, EC 4.1.1.98). Catalysed by 4-hydroxy-3-polyprenylbenzoate decarboxylase: DFR88_09755; flavin prenyltransferase: DFR88_07125.
- 2-Methoxy-6-all-trans-polyprenyl-1,4-benzoquinol => 5-Methoxy-2-methyl-3-(all-trans-polyprenyl)benzene-1,4-diol. S-Adenosyl-L-methionine + 2-Methoxy-6-all-trans-polyprenyl-1,4-benzoquinol <=> S-Adenosyl-L-homocysteine + 5-Methoxy-2-methyl-3-(all-trans-polyprenyl)benzene-1,4-diol (R09737, EC 2.1.1.201). Catalysed by demethylmenaquinone methyltransferase / 2-methoxy-6-polyprenyl-1,4-benzoquinol methylase: DFR88_00170.
- L-Formylkynurenine => L-Kynurenine. L-Formylkynurenine + H2O <=> Formate + L-Kynurenine (R01959, EC 3.5.1.9). Catalysed by arylformamidase: DFR88_11770.
- Deamino-NAD+ => NAD+. ATP + Deamino-NAD+ + Ammonia <=> AMP + Diphosphate + NAD+ (R00189, EC 6.3.1.5). Catalysed by NAD+ synthase: DFR88_03000.
- D-Mannose 1-phosphate => GDP-mannose. GTP + D-Mannose 1-phosphate <=> Diphosphate + GDP-mannose (R00885, EC 2.7.7.13). Catalysed by mannose-1-phosphate guanylyltransferase: DFR88_08730.
- D-Glucose 1-phosphate => UDP-glucose. UTP + D-Glucose 1-phosphate <=> Diphosphate + UDP-glucose (R00289, EC 2.7.7.9). Catalysed by UTP--glucose-1-phosphate uridylyltransferase: DFR88_09150.
- UDP-glucose => UDP-glucuronate. UDP-glucose + H2O + 2 NAD+ <=> UDP-glucuronate + 2 NADH + 2 H+ (R00286, EC 1.1.1.22). Catalysed by UDPglucose 6-dehydrogenase: DFR88_09155.
- Tetrahydrofolate => 5,10-Methylenetetrahydrofolate. 5,10-Methylenetetrahydrofolate + Glycine + H2O <=> Tetrahydrofolate + L-Serine (R00945, EC 2.1.2.1). Catalysed by glycine hydroxymethyltransferase: DFR88_10020.
- D-Ribose 5-phosphate + D-Glyceraldehyde 3-phosphate + L-Glutamine => Pyridoxal phosphate. D-Ribose 5-phosphate + D-Glyceraldehyde 3-phosphate + L-Glutamine <=> Pyridoxal phosphate + L-Glutamate + 3 H2O + Orthophosphate (R10089, EC 4.3.3.6). Catalysed by pyridoxal 5'-phosphate synthase pdxS subunit: DFR88_08560; pyridoxal 5'-phosphate synthase pdxT subunit: DFR88_08555.
- Phylloquinone => Phylloquinol. Phylloquinone + NADH + H+ <=> Phylloquinol + NAD+ (R03816, EC 1.6.5.2). Catalysed by NAD(P)H dehydrogenase (quinone): DFR88_04445.
- Heme => Heme O. Heme + H2O + trans,trans-Farnesyl diphosphate <=> Heme O + Diphosphate (R07411, EC 2.5.1.141). Catalysed by heme o synthase: DFR88_08160.
- GTP => 7,8-Dihydroneopterin 3'-triphosphate. GTP + H2O <=> 7,8-Dihydroneopterin 3'-triphosphate + Formate (R00424, EC 3.5.4.16). Catalysed by GTP cyclohydrolase IA: DFR88_10220.
- 7,8-Dihydroneopterin 3'-triphosphate => 6-Pyruvoyltetrahydropterin. 7,8-Dihydroneopterin 3'-triphosphate <=> 6-Pyruvoyltetrahydropterin + Triphosphate (R04286, EC 4.2.3.12). Catalysed by 6-pyruvoyltetrahydropterin/6-carboxytetrahydropterin synthase: DFR88_03435.
- 4-Methyl-5-(2-phosphooxyethyl)thiazole + 4-Amino-5-hydroxymethyl-2-methylpyrimidine diphosphate => Thiamin monophosphate. 4-Amino-5-hydroxymethyl-2-methylpyrimidine diphosphate + 4-Methyl-5-(2-phosphooxyethyl)thiazole <=> Diphosphate + Thiamin monophosphate (R03223, EC 2.5.1.3). Catalysed by hydroxymethylpyrimidine kinase / phosphomethylpyrimidine kinase / thiamine-phosphate diphosphorylase: thiD; thiamine-phosphate diphosphorylase: DFR88_03770.
- Menaquinone => Menaquinol. Menaquinone + H+ + NADH <=> Menaquinol + NAD+ (R02964, EC 1.6.5.2). Catalysed by NAD(P)H dehydrogenase (quinone): DFR88_04445.
- NAD+ => NADP+. ATP + NAD+ <=> ADP + NADP+ (R00104, EC 2.7.1.23). Catalysed by NAD+ kinase: DFR88_00015, DFR88_02870.
- 6-Hydroxymethyl-7,8-dihydropterin diphosphate => N-[(7,8-Dihydropterin-6-yl)methyl]-4-(beta-D-ribofuranosyl)aniline 5'-phosphate. 6-Hydroxymethyl-7,8-dihydropterin diphosphate + 4-(beta-D-Ribofuranosyl)aniline 5'-phosphate <=> N-[(7,8-Dihydropterin-6-yl)methyl]-4-(beta-D-ribofuranosyl)aniline 5'-phosphate + Diphosphate (R10339, EC 2.5.1.105). Catalysed by 7,8-dihydropterin-6-yl-methyl-4-(beta-D-ribofuranosyl)aminobenzene 5'-phosphate synthase: DFR88_00175.
- Thiamine => 5-(2-Hydroxyethyl)-4-methylthiazole + 4-Amino-5-hydroxymethyl-2-methylpyrimidine. Thiamine + H2O <=> 4-Amino-5-hydroxymethyl-2-methylpyrimidine + 5-(2-Hydroxyethyl)-4-methylthiazole + H+ (R02133, EC 3.5.99.2). Catalysed by thiaminase (transcriptional activator TenA): tenA (DFR88_11570).
- 4-Amino-5-hydroxymethyl-2-methylpyrimidine => 4-Amino-2-methyl-5-(phosphooxymethyl)pyrimidine. ATP + 4-Amino-5-hydroxymethyl-2-methylpyrimidine <=> ADP + 4-Amino-2-methyl-5-(phosphooxymethyl)pyrimidine (R03471, EC 2.7.1.49). Catalysed by hydroxymethylpyrimidine kinase / phosphomethylpyrimidine kinase / thiamine-phosphate diphosphorylase: thiD.
- Enzyme N6-(dihydrolipoyl)lysine <=> Enzyme N6-(lipoyl)lysine. Enzyme N6-(dihydrolipoyl)lysine + NAD+ <=> Enzyme N6-(lipoyl)lysine + NADH + H+ (R07618, EC 1.8.1.4). Catalysed by dihydrolipoyl dehydrogenase: DFR88_01065, DFR88_08125, DFR88_08320, DFR88_10545.
- L-Methionine => S-Adenosyl-L-methionine. Orthophosphate + Diphosphate + S-Adenosyl-L-methionine <=> ATP + L-Methionine + H2O (R00177, EC 2.5.1.6). Catalysed by S-adenosylmethionine synthetase: DFR88_05465.
- Nicotinate => Nicotinate D-ribonucleotide. Nicotinate D-ribonucleotide + Diphosphate + ADP + Orthophosphate <=> Nicotinate + 5-Phospho-alpha-D-ribose 1-diphosphate + ATP + H2O + H+ (R01724, EC 6.3.4.21). Catalysed by nicotinate phosphoribosyltransferase: DFR88_10160.
- Cob(I)alamin => Cobamide coenzyme. ATP + Cob(I)alamin <=> Triphosphate + Cobamide coenzyme (R01492, EC 2.5.1.17). Catalysed by cob(I)alamin adenosyltransferase: DFR88_08480, DFR88_10320.
- 5,6,7,8-Tetrahydromethanopterin => Tetrahydrosarcinapterin. ATP + 5,6,7,8-Tetrahydromethanopterin + L-Glutamate <=> ADP + Orthophosphate + Tetrahydrosarcinapterin (R09594, EC 6.3.2.33). Catalysed by tetrahydromethanopterin:alpha-L-glutamate ligase: DFR88_03120.
- Reduced FMN => Dimethylbenzimidazole. Reduced FMN + Oxygen <=> Dimethylbenzimidazole + D-Erythrose 4-phosphate + H2O (R09083, EC 1.13.11.79). Catalysed by 5,6-dimethylbenzimidazole synthase: bluB (DFR88_00225).
- Octanoic acid => [Lipoyl-carrier protein E2]-N6-octanoyl-L-lysine. ATP + Octanoic acid + Lipoyl-carrier protein E2 <=> [Lipoyl-carrier protein E2]-N6-octanoyl-L-lysine + AMP + Diphosphate (R12429, EC 6.3.1.20). Catalysed by lipoate---protein ligase: DFR88_10500, DFR88_10770, DFR88_10910.

The pathway described above: Biosynthesis of cofactors - Metallosphaera sedula Ron 12/II
KEGG pathway mpru01240
Class: Pathway map

Modules complete in this genome
- Adenine ribonucleotide biosynthesis, IMP => ADP,ATP (M00049)
- De novo pyrimidine biosynthesis, glutamine (+ PRPP) => UMP (M00051)
- Pyrimidine ribonucleotide biosynthesis, UMP => UDP/UTP,CDP/CTP (M00052)
- Molybdenum cofactor biosynthesis, GTP => molybdenum cofactor (M00880)
- Pyridoxal phosphate biosynthesis, R5P + glyceraldehyde-3P + glutamine => pyridoxal-P (M00916)
- Thiamine biosynthesis, archaea, AIR (+ NAD+) => TMP/TPP (M00896)
